Pathway: Butanoate metabolism - Alteromonas australica DE170
KEGG pathway aaus00650
Organism: Alteromonas australica DE170 (Prokaryotes > Bacteria > other Gammaproteobacteria > Alteromonas)
Projected from a reference pathway through KEGG orthologs, so not all of it need apply to this organism.
Class: Metabolism > Carbohydrate metabolism

[GABA (gamma-Aminobutyrate) shunt (module M00027, partly present)]
Step 1: L-Glutamate => 4-Aminobutanoate. L-Glutamate <=> 4-Aminobutanoate + CO2 (R00261, EC 4.1.1.15). Catalysed by glutamate decarboxylase: EP12_17875.
Step 2: 4-Aminobutanoate <=> Succinate semialdehyde. Reaction R01648 or R10178. No gene is listed for this step.
Step 3: Succinate semialdehyde => Succinate. Succinate semialdehyde + NAD+ + H2O <=> Succinate + NADH + H+ (R00713, EC 1.2.1.16). Catalysed by succinate-semialdehyde dehydrogenase / glutarate-semialdehyde dehydrogenase: EP12_19420. Alternatively: Succinate semialdehyde + NADP+ + H2O <=> Succinate + NADPH + H+ (R00714, EC 1.2.1.16, 1.2.1.79). Catalysed by succinate-semialdehyde dehydrogenase / glutarate-semialdehyde dehydrogenase: EP12_19420.

[Ketone body biosynthesis, acetyl-CoA => acetoacetate/3-hydroxybutyrate/acetone (module M00088, partly present)]
Step 1: Acetyl-CoA <=> Acetoacetyl-CoA. 2 Acetyl-CoA <=> CoA + Acetoacetyl-CoA (R00238, EC 2.3.1.9). Catalysed by acetyl-CoA C-acetyltransferase: EP12_08515.
Step 2: Acetoacetyl-CoA + Acetyl-CoA => (S)-3-Hydroxy-3-methylglutaryl-CoA. Reaction R01978. No gene is listed for this step.
Step 3: (S)-3-Hydroxy-3-methylglutaryl-CoA => Acetoacetate + Acetyl-CoA. (S)-3-Hydroxy-3-methylglutaryl-CoA <=> Acetyl-CoA + Acetoacetate (R01360, EC 4.1.3.4). Catalysed by hydroxymethylglutaryl-CoA lyase: EP12_08485.
Step 4: Acetoacetate <=> (R)-3-Hydroxybutanoate. (R)-3-Hydroxybutanoate + NAD+ <=> Acetoacetate + NADH + H+ (R01361, EC 1.1.1.30). Catalysed by 3-hydroxybutyrate dehydrogenase: EP12_07470.
Step 5: From the product of step 3: Acetoacetate => Acetone. Reaction R01366. No gene is listed for this step.

[Further reactions]
- Acetoacetate <=> Acetoacetyl-CoA. Succinyl-CoA + Acetoacetate <=> Succinate + Acetoacetyl-CoA (R00410, EC 2.8.3.5). Catalysed by 3-oxoacid CoA-transferase subunit A: EP12_10110; 3-oxoacid CoA-transferase subunit B: EP12_10105.
- Succinate <=> Fumarate. Quinone + Succinate <=> Hydroquinone + Fumarate (R02164, EC 1.3.5.1). Catalysed by succinate dehydrogenase flavoprotein subunit: sdhA (EP12_09720); succinate dehydrogenase iron-sulfur subunit: sdhB (EP12_09725); succinate dehydrogenase cytochrome b subunit: EP12_09710; succinate dehydrogenase membrane anchor subunit: sdhD (EP12_09715).
- Pyruvate => (S)-2-Acetolactate. (S)-2-Acetolactate + CO2 <=> 2 Pyruvate (R00226, EC 2.2.1.6). Catalysed by acetolactate synthase I/II/III large subunit: EP12_02595; acetolactate synthase I/III small subunit: ilvH (EP12_02600).
- Crotonoyl-CoA => Butanoyl-CoA. Butanoyl-CoA + NAD+ <=> Crotonoyl-CoA + NADH + H+ (R01171, EC 1.3.1.44). Catalysed by enoyl-[acyl-carrier protein] reductase / trans-2-enoyl-CoA reductase (NAD+): EP12_16965.
- Crotonoyl-CoA <=> (S)-3-Hydroxybutanoyl-CoA. (S)-3-Hydroxybutanoyl-CoA <=> Crotonoyl-CoA + H2O (R03026, EC 4.2.1.17). Catalysed by 3-hydroxyacyl-CoA dehydrogenase / enoyl-CoA hydratase / 3-hydroxybutyryl-CoA epimerase: fadJ (EP12_06325); 3-hydroxyacyl-CoA dehydrogenase / enoyl-CoA hydratase / 3-hydroxybutyryl-CoA epimerase / enoyl-CoA isomerase: fadB (EP12_02960).
- (S)-3-Hydroxybutanoyl-CoA <=> Acetoacetyl-CoA. (S)-3-Hydroxybutanoyl-CoA + NAD+ <=> Acetoacetyl-CoA + NADH + H+ (R01975, EC 1.1.1.35). Catalysed by 3-hydroxyacyl-CoA dehydrogenase / enoyl-CoA hydratase / 3-hydroxybutyryl-CoA epimerase: fadJ; 3-hydroxyacyl-CoA dehydrogenase / enoyl-CoA hydratase / 3-hydroxybutyryl-CoA epimerase / enoyl-CoA isomerase: fadB.
- (S)-3-Hydroxybutanoyl-CoA <=> Acetoacetyl-CoA. (S)-3-Hydroxybutanoyl-CoA + NADP+ <=> Acetoacetyl-CoA + NADPH + H+ (R01976, EC 1.1.1.157). Catalysed by 3-hydroxybutyryl-CoA dehydrogenase: EP12_16050.
- (S)-3-Hydroxybutanoyl-CoA <=> (R)-3-Hydroxybutanoyl-CoA (R03276, EC 5.1.2.3). Catalysed by 3-hydroxyacyl-CoA dehydrogenase / enoyl-CoA hydratase / 3-hydroxybutyryl-CoA epimerase: fadJ; 3-hydroxyacyl-CoA dehydrogenase / enoyl-CoA hydratase / 3-hydroxybutyryl-CoA epimerase / enoyl-CoA isomerase: fadB.
- Glutaconyl-1-CoA => Crotonoyl-CoA. Glutaconyl-1-CoA <=> Crotonoyl-CoA + CO2 (R03028, EC 1.3.8.6, 7.2.4.5). Catalysed by carboxybiotin decarboxylase: EP12_05510.
